# O-Antigen nucleotide sugar biosynthesis - Flavobacterium sp. WV_118_3
KEGG pathway flr00541
Organism: Flavobacterium sp. WV_118_3 (Prokaryotes > Bacteria > Bacteroidota > Flavobacterium)
Projected from a reference pathway through KEGG orthologs, so not all of it need apply to this organism.
Only part of this genome's gene assignments is listed here.
Class: Metabolism > Glycan biosynthesis and metabolism

dTDP-L-Rha biosynthesis, Glc-1P => dTDP-L-Rha (module M00793, complete in this genome)
Step 1: D-Glucose 1-phosphate => dTDP-glucose. dTTP + D-Glucose 1-phosphate <=> Diphosphate + dTDP-glucose (R02328, EC 2.7.7.24). Catalysed by glucose-1-phosphate thymidylyltransferase: ABFU83_14955.
Step 2: dTDP-glucose => dTDP-4-oxo-6-deoxy-D-glucose. dTDP-glucose <=> dTDP-4-oxo-6-deoxy-D-glucose + H2O (R06513, EC 4.2.1.46). Catalysed by dTDP-glucose 4,6-dehydratase: rfbB (ABFU83_15175).
Step 3: dTDP-4-oxo-6-deoxy-D-glucose <=> dTDP-4-dehydro-beta-L-rhamnose (R06514, EC 5.1.3.13). Catalysed by dTDP-4-dehydrorhamnose 3,5-epimerase: rfbC (ABFU83_15165).
Step 4: dTDP-4-dehydro-beta-L-rhamnose => dTDP-L-rhamnose. dTDP-L-rhamnose + NADP+ <=> dTDP-4-dehydro-beta-L-rhamnose + NADPH + H+ (R02777, EC 1.1.1.133). Catalysed by dTDP-4-dehydrorhamnose reductase: rfbD (ABFU83_15160).

CMP-KDO biosynthesis, ribulose-5P => CMP-KDO (module M00063, complete in this genome)
Step 1: D-Ribulose 5-phosphate <=> D-Arabinose 5-phosphate. Reaction R01530.
Step 2: D-Arabinose 5-phosphate => 3-Deoxy-D-manno-octulosonate 8-phosphate. 3-Deoxy-D-manno-octulosonate 8-phosphate + Orthophosphate <=> Phosphoenolpyruvate + D-Arabinose 5-phosphate + H2O (R03254, EC 2.5.1.55). Catalysed by 2-dehydro-3-deoxyphosphooctonate aldolase (KDO 8-P synthase): kdsA (ABFU83_08565).
Step 3: 3-Deoxy-D-manno-octulosonate 8-phosphate => 3-Deoxy-D-manno-octulosonate. Reaction R03350.
Step 4: 3-Deoxy-D-manno-octulosonate => CMP-3-deoxy-D-manno-octulosonate. CTP + 3-Deoxy-D-manno-octulosonate <=> Diphosphate + CMP-3-deoxy-D-manno-octulosonate (R03351, EC 2.7.7.38). Catalysed by 3-deoxy-manno-octulosonate cytidylyltransferase (CMP-KDO synthetase): kdsB (ABFU83_06085).

Further reactions
  N-Acetyl-D-mannosamine 6-phosphate <=> N-Acetylneuraminate 9-phosphate. N-Acetylneuraminate 9-phosphate + Orthophosphate <=> N-Acetyl-D-mannosamine 6-phosphate + Phosphoenolpyruvate + H2O (R04435, EC 2.5.1.56). Catalysed by N-acetylneuraminate synthase: neuB (ABFU83_01395).
  UDP-2-acetamido-2,6-dideoxy-beta-L-talose <=> UDP-N-acetyl-beta-L-fucosamine (R10676, EC 5.1.3.28). Catalysed by UDP-N-acetyl-L-fucosamine synthase: wecB (ABFU83_01295).
  N-Acetyl-D-mannosamine => N-Acetylneuraminate. N-Acetylneuraminate + Orthophosphate <=> N-Acetyl-D-mannosamine + Phosphoenolpyruvate + H2O (R01804, EC 2.5.1.56). Catalysed by N-acetylneuraminate synthase: neuB.
  D-Mannose 1-phosphate <=> GDP-mannose. GTP + D-Mannose 1-phosphate <=> Diphosphate + GDP-mannose (R00885, EC 2.7.7.13). Catalysed by mannose-1-phosphate guanylyltransferase: ABFU83_00770.

Modules complete in this genome
  CMP-KDO biosynthesis, ribulose-5P => CMP-KDO (M00063)
  dTDP-L-Rha biosynthesis, Glc-1P => dTDP-L-Rha (M00793)
